Lahtvee2016 - Automatically generated model for S. cerevisiae - osmo400_1 (BioModels MODEL1511100012): Pentose phosphate pathway
Organism: Saccharomyces cerevisiae
10 reactions.

reaction | equation | compartment | EC | gene rule | PMID
PGM1_1_OLD: Phosphoglucomutase-1 | alpha-D-ribose 1-phosphate ⇌ D-ribose 5-phosphate | cytosol | 5.4.2.2 | - | -
r0031: Ribose-5-phosphate isomerase | D-ribulose 5-phosphate ⇌ D-ribose 5-phosphate | cytosol | 5.3.1.6 | - | -
r0032: Transketolase 1 | D-ribose 5-phosphate + D-xylulose 5-phosphate ⇌ D-glyceraldehyde 3-phosphate + sedoheptulose 7-phosphate | cytosol | 2.2.1.1 | - | -
r0034: Transaldolase | D-glyceraldehyde 3-phosphate + sedoheptulose 7-phosphate ⇌ D-erythrose 4-phosphate + beta-D-fructofuranose 6-phosphate | cytosol | 2.2.1.2 | - | -
r0033: Transketolase 1 | D-erythrose 4-phosphate + D-xylulose 5-phosphate ⇌ D-glyceraldehyde 3-phosphate + beta-D-fructofuranose 6-phosphate | cytosol | 2.2.1.1 | - | -
PGM1_2_OLD: Phosphoglucomutase-1 | D-glucose 1-phosphate ⇌ alpha-D-glucose 6-phosphate | cytosol | 5.4.2.2 | - | -
r0028: Probable 6-phosphogluconolactonase 1 | 6-O-phosphono-D-glucono-1,5-lactone + H2O → 6-phospho-D-gluconate | cytosol | 3.1.1.31 | - | -
r0029: 6-phosphogluconate dehydrogenase, decarboxylating 1 | NADP(+) + 6-phospho-D-gluconate → NADPH + D-ribulose 5-phosphate + CO2 | cytosol | 1.1.1.44 | - | -
r0030: Ribulose-phosphate 3-epimerase | D-ribulose 5-phosphate ⇌ D-xylulose 5-phosphate | cytosol | 5.1.3.1 | - | -
r0037: Probable ribokinase | ATP + D-ribose → ADP + D-ribose 5-phosphate | cytosol | 2.7.1.15 | - | -